Vitamin B6 metabolism in Haemophilus influenzae
Subsystem of 727.532 (emmamglass/ProbioticsAndWomensHealth), a genome-scale metabolic model of Haemophilus influenzae. It holds 13 reactions and 9 genes.
The model file names no subsystems; reactions are grouped by the subsystem or pathway that their identifiers have in BiGG, VMH, KEGG or MetaCyc, so a group may be only a fragment of its pathway.
The model names genes by KEGG entries, such as hiz:R2866_1519. These are probably homologs, not this organism's own genes.

1. Pyridoxine:oxygen oxidoreductase (deaminating) (rxn01252_c), EC 1.1.3.12, 1.4.3.5
   Pyridoxol + O2 => Pyridoxal + H2O2  (cytosol)
   Genes: hiz:R2866_1519 or mpli:E1742_13285

2. Rxnbwi-11.D (rxn38691_c), EC 2.7.1.35
   ATP + Pyridoxal <=> ADP + Pyridoxal phosphate + H+  (cytosol)
   Genes: hin:HI0405 or rsk:RSKD131_0231

3. Pyridoxamine:oxygen oxidoreductase (deaminating) (rxn01251_c), EC 1.4.3.5
   PM + H2O + O2 => NH3 + H2O2 + Pyridoxal  (cytosol)
   Genes: hiz:R2866_1519 or mpli:E1742_13285

4. NAD-dependent threonine 4-phosphate dehydrogenase (rxn03951_c), EC 1.1.1.262
   4-(Phosphonooxy)-threonine + NAD <=> 2-Amino-3-oxo-4-phosphonooxybutyrate + NADH + H+  (cytosol)
   Genes: rhj:HZY79_12550

5. rxn05116 (rxn05116_c)
   H+ + 2-Amino-3-oxo-4-phosphonooxybutyrate => 3-Amino-2-oxopropyl phosphate + CO2  (cytosol)
   Genes: rhj:HZY79_12550

6. pyridoxine 5'-phosphate synthase (rxn04070_c), EC 2.6.99.2
   3-Amino-2-oxopropyl phosphate + 1-deoxy-D-xylulose5-phosphate => 2 H2O + Phosphate + H+ + Pyridoxine phosphate  (cytosol)
   Genes: ctt:CtCNB1_0984

7. 1.4.3.5 (Plastidal) (rxn38693_c)
   Pyridoxine phosphate + O2 => Pyridoxal phosphate + H2O2  (cytosol)
   Genes: hiz:R2866_1519 or mpli:E1742_13285

8. 2.7.1.35 (Plastidal) (rxn38692_c), EC 2.7.1.-
   ATP + Pyridoxol <=> ADP + H+ + Pyridoxine phosphate  (cytosol)
   Genes: hin:HI0405 or rsk:RSKD131_0231

9. O-Phospho-4-hydroxy-L-threonine phospho-lyase (adding water) (rxn03446_c), EC 4.2.3.1
   H2O + 4-(Phosphonooxy)-threonine => 4-Hydroxy-L-threonine + Phosphate  (cytosol)
   Genes: hit:NTHI0165

10. 2-(Acetamidomethylene)Succinate Amidohydrolase (Deaminating, Decarboxylating) (rxn01205_c), EC 3.5.1.29
   2-(Acetamidomethylene)succinate + 2 H2O + H+ => 4-Oxobutanoate + CO2 + NH3 + Acetate  (cytosol)
   Genes: mey:TM49_03755

11. O-Phospho-4-hydroxy-L-threonine:2-oxoglutarate aminotransferase (rxn03445_c), EC 2.6.1.52
   4-(Phosphonooxy)-threonine + 2-Oxoglutarate <=> 2-Oxo-3-hydroxy-4-phosphobutanoate + L-Glutamate  (cytosol)
   Genes: hiw:NTHI477_00569

12. 2.7.1.35 (Plastidal) (rxn38694_c)
   ATP + PM <=> ADP + H+ + Pyridoxamine phosphate  (cytosol)
   Genes: hin:HI0405 or rsk:RSKD131_0231

13. 1.4.3.5 (Plastidal) (rxn31960_c)
   Pyridoxamine phosphate + H2O + O2 => NH3 + Pyridoxal phosphate + H2O2  (cytosol)
   Genes: hiz:R2866_1519 or mpli:E1742_13285

Genes: hiz:R2866_1519, mpli:E1742_13285, rhj:HZY79_12550, hit:NTHI0165, mey:TM49_03755, hiw:NTHI477_00569, ctt:CtCNB1_0984, hin:HI0405, rsk:RSKD131_0231